# Glycine, serine and threonine metabolism - Rickettsia rickettsii Sheila Smith
KEGG pathway rri00260
Organism: Rickettsia rickettsii Sheila Smith (Prokaryotes > Bacteria > Alphaproteobacteria > Rickettsia)
The steps and any description are KEGG's general ones. This genome's genes are matched to them by orthology.
Class: Metabolism > Amino acid metabolism

[Reactions]
L-Aspartate => 4-Phospho-L-aspartate. ATP + L-Aspartate <=> ADP + 4-Phospho-L-aspartate (R00480, EC 2.7.2.4). Catalysed by aspartate kinase: A1G_06400.
4-Phospho-L-aspartate => L-Aspartate 4-semialdehyde. L-Aspartate 4-semialdehyde + Orthophosphate + NADP+ <=> 4-Phospho-L-aspartate + NADPH + H+ (R02291, EC 1.2.1.11). Catalysed by aspartate-semialdehyde dehydrogenase: A1G_02440.
Glycine <=> L-Serine. 5,10-Methylenetetrahydrofolate + Glycine + H2O <=> Tetrahydrofolate + L-Serine (R00945, EC 2.1.2.1). Catalysed by glycine hydroxymethyltransferase: glyA (A1G_06305).
Dihydrolipoylprotein => Lipoylprotein. Dihydrolipoylprotein + NAD+ <=> Lipoylprotein + NADH + H+ (R03815, EC 1.8.1.4). Catalysed by dihydrolipoyl dehydrogenase: A1G_04340, A1G_06780.
Glycine => 5-Aminolevulinate. Succinyl-CoA + Glycine <=> 5-Aminolevulinate + CoA + CO2 (R00830, EC 2.3.1.37). Catalysed by 5-aminolevulinate synthase: A1G_07150.
L-Serine => Phosphatidylserine. CDP-diacylglycerol + L-Serine <=> CMP + Phosphatidylserine (R01800, EC 2.7.8.8). Catalysed by CDP-diacylglycerol---serine O-phosphatidyltransferase: A1G_01865.
